One subsystem of KBase model GCF_000299455.1, a genome-scale metabolic model of Escherichia coli O104:H4 str. 2011C-3493: 75 reactions and 134 genes.
The model file names no subsystems; reactions are grouped by the subsystem or pathway that their identifiers have in BiGG, VMH, KEGG or MetaCyc, so a group may be only a fragment of its pathway.

1. D-galactose transport via ABC system
   H2O [cytosol] + ATP [cytosol] + Galactose [extracellular space] -> ADP [cytosol] + Phosphate [cytosol] + H+ [cytosol] + Galactose [cytosol]
   Genes: O3K_08705 and O3K_08695 and O3K_08700

2. D-galactose transport in via proton symport
   H+ [extracellular space] + Galactose [extracellular space] <-> H+ [cytosol] + Galactose [cytosol]
   Genes: O3K_22155 or O3K_04735

3. D-xylose transport via ABC system
   H2O [cytosol] + ATP [cytosol] + Xylose [extracellular space] -> ADP [cytosol] + Phosphate [cytosol] + H+ [cytosol] + Xylose [cytosol]
   Genes: O3K_01020 and O3K_01025 and O3K_01030

4. D-xylose transport in via proton symport
   H+ [extracellular space] + Xylose [extracellular space] <-> H+ [cytosol] + Xylose [cytosol]
   Genes: O3K_00555 or O3K_23710

5. THRt2
   H+ [extracellular space] + L-Threonine [extracellular space] <-> H+ [cytosol] + L-Threonine [cytosol]
   Genes: O3K_03360

6. Cob(1)alamin transport via ABC system, EC 3.6.3.33
   H2O [cytosol] + ATP [cytosol] + Cbl [extracellular space] -> ADP [cytosol] + Phosphate [cytosol] + H+ [cytosol] + Cbl [cytosol]
   Genes: O3K_23990 and O3K_11675 and O3K_20770 and O3K_11685

7. Lysine/Cadaverine antiporter
   L-Lysine [extracellular space] + H+ [extracellular space] + Cadaverine [cytosol] <-> L-Lysine [cytosol] + H+ [cytosol] + Cadaverine [extracellular space]
   Genes: O3K_23210

8. D-glucosamine transport via PEP:Pyr PTS
   Phosphoenolpyruvate [cytosol] + GLUM [extracellular space] <-> Pyruvate [cytosol] + D-Glucosamine phosphate [cytosol]
   Genes: O3K_07455 and O3K_24090 and O3K_07320

9. D-fructose transport via PEP:Pyr PTS
   Phosphoenolpyruvate [cytosol] + D-Fructose [extracellular space] <-> Pyruvate [cytosol] + D-fructose-1-phosphate [cytosol]
   Genes: O3K_08610 and O3K_24090 and O3K_08600 and O3K_24365 and O3K_07320 and O3K_24370 and O3K_07455

10. mannitol transport via PEP:Pyr PTS
   Phosphoenolpyruvate [cytosol] + D-Mannitol [extracellular space] <-> Pyruvate [cytosol] + D-mannitol-1-phosphate [cytosol]
   Genes: O3K_07455 and O3K_00845 and O3K_24090 and O3K_07320

11. maltose transport via PEP:Pyr PTS
   Phosphoenolpyruvate [cytosol] + Maltose [extracellular space] <-> Pyruvate [cytosol] + maltose-6-phosphate [cytosol]
   Genes: (O3K_25245 and O3K_12805 and O3K_23680) or (O3K_00105 and O3K_24090 and O3K_12130 and O3K_07320 and O3K_22220 and O3K_07455)

12. sucrose transport via PEP:Pyr PTS
   Phosphoenolpyruvate [cytosol] + Sucrose [extracellular space] <-> Pyruvate [cytosol] + 6-Phosphosucrose [cytosol]
   Genes: O3K_07455 and O3K_07260 and O3K_24090 and O3K_07320

13. Galactitol transport via PEP:Pyr PTS
   Phosphoenolpyruvate [cytosol] + Dulcose [extracellular space] <-> Pyruvate [cytosol] + Galactitol 1-phosphate [cytosol]
   Genes: O3K_08980 and O3K_24090 and O3K_08985 and O3K_07320 and O3K_08990 and O3K_07455

14. N-Acetyl-D-glucosamine transport via PEP:Pyr PTS
   Phosphoenolpyruvate [cytosol] + N-Acetyl-D-glucosamine [extracellular space] <-> Pyruvate [cytosol] + N-Acetyl-D-glucosamine 6-phosphate [cytosol]
   Genes: O3K_07455 and O3K_18245 and O3K_24090 and O3K_07320

15. arbutin transport via PEP:Pyr PTS
   Phosphoenolpyruvate [cytosol] + Ursin [extracellular space] <-> Pyruvate [cytosol] + Arbutin-6P [cytosol]
   Genes: O3K_25235 and O3K_07455 and O3K_24090 and O3K_07320

16. D-sorbitol transport via PEP:Pyr PTS
   Phosphoenolpyruvate [cytosol] + Sorbitol [extracellular space] <-> Pyruvate [cytosol] + Sorbitol 6-phosphate [cytosol]
   Genes: O3K_24090 and O3K_07455 and O3K_06065 and O3K_07320 and O3K_06060 and O3K_06055

17. D-mannose transport via PEP:Pyr PTS
   Phosphoenolpyruvate [cytosol] + D-Mannose [extracellular space] <-> Pyruvate [cytosol] + D-mannose-6-phosphate [cytosol]
   Genes: O3K_10855 or (O3K_24090 and O3K_10860 and O3K_07320 and O3K_10865 and O3K_07455)

18. D-glucose transport via PEP:Pyr PTS
   D-Glucose [extracellular space] + Phosphoenolpyruvate [cytosol] <-> Pyruvate [cytosol] + D-glucose-6-phosphate [cytosol]
   Genes: (O3K_07315 and O3K_15055) or (O3K_24090 and O3K_07320 and O3K_15055 and O3K_07315 and O3K_07455) or (O3K_00105 and O3K_12130 and O3K_22220)

19. trehalose transport via PEP:Pyr PTS
   Phosphoenolpyruvate [cytosol] + TRHL [extracellular space] <-> Pyruvate [cytosol] + Trehalose 6-phosphate [cytosol]
   Genes: O3K_22440 and O3K_07455 and O3K_24090 and O3K_07320

20. ATP phosphohydrolase (glycerol-3-phosphate-importing), EC 3.6.3.20, 7.6.2.j
   H2O [cytosol] + ATP [cytosol] + Glycerol-3-phosphate [extracellular space] -> ADP [cytosol] + Phosphate [cytosol] + H+ [cytosol] + Glycerol-3-phosphate [cytosol]
   Genes: O3K_01815 or O3K_01800 or O3K_01810 or O3K_01805

21. Na+/glutamate symport
   L-Glutamate [extracellular space] + Na+ [extracellular space] <-> L-Glutamate [cytosol] + Na+ [cytosol]
   Genes: O3K_00575

22. 4-aminobutyrate/glutamate antiport
   L-Glutamate [extracellular space] + GABA [cytosol] <-> L-Glutamate [cytosol] + GABA [extracellular space]
   Genes: O3K_13035

23. nonpolar-amino-acid-transporting ATPase, EC 3.6.3.22
   H2O [cytosol] + ATP [cytosol] + L-Leucine [extracellular space] -> ADP [cytosol] + Phosphate [cytosol] + H+ [cytosol] + L-Leucine [cytosol]
   Genes: O3K_01790 or O3K_01755 or O3K_01780 or O3K_01785 or O3K_01775 or O3K_01770

24. L-idonate transport via proton symport, reversible, EC 3.6.3.-
   H+ [extracellular space] + L-Idonate [extracellular space] <-> H+ [cytosol] + L-Idonate [cytosol]
   Genes: O3K_22315

25. D-gluconate transport via proton symport, reversible
   H+ [extracellular space] + GLCN [extracellular space] <-> H+ [cytosol] + GLCN [cytosol]
   Genes: O3K_22315 or O3K_01985

26. Xanthosine transport via proton symport
   H+ [extracellular space] + Xanthosine [extracellular space] <-> H+ [cytosol] + Xanthosine [cytosol]
   Genes: O3K_07375

27. nonpolar-amino-acid-transporting ATPase, EC 3.6.3.22
   H2O [cytosol] + ATP [cytosol] + L-Methionine [extracellular space] -> ADP [cytosol] + Phosphate [cytosol] + L-Methionine [cytosol] + H+ [cytosol]
   Genes: O3K_00230 and O3K_20570 and O3K_20565

28. ATP phosphohydrolase (polar-amino-acid-importing), EC 3.6.3.21
   H2O [cytosol] + ATP [cytosol] + L-Histidine [extracellular space] -> ADP [cytosol] + Phosphate [cytosol] + H+ [cytosol] + L-Histidine [cytosol]
   Genes: O3K_07950 or O3K_07955 or O3K_07965 or O3K_07960

29. ethanesulfonate transport via ABC system
   H2O [cytosol] + ATP [cytosol] + ethanesulfonate [extracellular space] -> ADP [cytosol] + Phosphate [cytosol] + H+ [cytosol] + ethanesulfonate [cytosol]
   Genes: O3K_16670 and O3K_16675 and O3K_16660

30. ATP phosphohydrolase (taurine-importing), EC 3.6.3.36, 3.A.1.17.-
   H2O [cytosol] + ATP [cytosol] + Taurine [extracellular space] -> ADP [cytosol] + Phosphate [cytosol] + H+ [cytosol] + Taurine [cytosol]
   Genes: (O3K_16670 and O3K_16675 and O3K_16660) or O3K_19660 or O3K_19665 or O3K_19655

31. 2-dehydro-3-deoxy-D-gluconate transport via proton symport, reversible
   H+ [extracellular space] + 2-keto-3-deoxygluconate [extracellular space] <-> H+ [cytosol] + 2-keto-3-deoxygluconate [cytosol]
   Genes: O3K_24315

32. spermidine transport via ABC system, EC 3.6.3.31
   H2O [cytosol] + ATP [cytosol] + Spermidine [extracellular space] -> ADP [cytosol] + Phosphate [cytosol] + H+ [cytosol] + Spermidine [cytosol]
   Genes: O3K_13280 and O3K_14940 and O3K_14930 and O3K_14935 and O3K_17060 and O3K_13295 and O3K_14945 and O3K_17070 and O3K_13290 and O3K_13285 and O3K_17065

33. Pantothenate sodium symporter
   PAN [extracellular space] + Na+ [extracellular space] <-> PAN [cytosol] + Na+ [cytosol]
   Genes: O3K_02675

34. D-methionine transport via ABC system, EC 7.4.2.j
   H2O [cytosol] + ATP [cytosol] + D-Methionine [extracellular space] -> ADP [cytosol] + Phosphate [cytosol] + H+ [cytosol] + D-Methionine [cytosol]
   Genes: O3K_00230 and O3K_20570 and O3K_20565

35. L-asparate transport via proton symport (3 H)
   L-Aspartate [extracellular space] + 3 H+ [extracellular space] <-> L-Aspartate [cytosol] + 3 H+ [cytosol]
   Genes: O3K_22950 and O3K_23260

36. Aspartate transport via proton symport (2 H)
   L-Aspartate [extracellular space] + 2 H+ [extracellular space] <-> L-Aspartate [cytosol] + 2 H+ [cytosol]
   Genes: O3K_01255

37. ATP phosphohydrolase (polar-amino-acid-importing), EC 3.6.3.21
   H2O [cytosol] + ATP [cytosol] + L-Lysine [extracellular space] -> ADP [cytosol] + Phosphate [cytosol] + L-Lysine [cytosol] + H+ [cytosol]
   Genes: O3K_07945

38. putrescine transport via ABC system, EC 3.6.3.31
   H2O [cytosol] + ATP [cytosol] + Putrescine [extracellular space] -> ADP [cytosol] + Phosphate [cytosol] + H+ [cytosol] + Putrescine [cytosol]
   Genes: O3K_14930 and O3K_13280 and O3K_14940 and O3K_17060 and O3K_13295 and O3K_14945 and O3K_17070 and O3K_17065 and O3K_13290 and O3K_13285 and O3K_14935

39. putrescine/ornithine antiporter
   Ornithine [cytosol] + Putrescine [extracellular space] <-> Ornithine [extracellular space] + Putrescine [cytosol]
   Genes: O3K_18190

40. ornithine transport via ABC system, EC 3.6.3.21
   H2O [cytosol] + ATP [cytosol] + Ornithine [extracellular space] -> ADP [cytosol] + Phosphate [cytosol] + Ornithine [cytosol] + H+ [cytosol]
   Genes: O3K_07945

41. arginine/ornithine antiporter
   L-Arginine [extracellular space] + Ornithine [cytosol] <-> L-Arginine [cytosol] + Ornithine [extracellular space]
   Genes: O3K_12210

42. D-glucuronate transport via proton symport, reversible, EC 2.A.1.14.-
   H+ [extracellular space] + Glucuronate [extracellular space] <-> H+ [cytosol] + Glucuronate [cytosol]
   Genes: O3K_03490

43. 3-phenylpropionate transport via proton symport, reversible
   H+ [extracellular space] + Phenylpropanoate [extracellular space] <-> H+ [cytosol] + Phenylpropanoate [cytosol]
   Genes: O3K_06735

44. L-arabinose transport via ABC system
   H2O [cytosol] + ATP [cytosol] + L-Arabinose [extracellular space] -> ADP [cytosol] + Phosphate [cytosol] + H+ [cytosol] + L-Arabinose [cytosol]
   Genes: O3K_13740 or O3K_10115 or O3K_10120 or O3K_10125

45. ATP phosphohydrolase (disaccharide-importing), EC 3.6.3.18
   H2O [cytosol] + ATP [cytosol] + Amylotriose [extracellular space] -> ADP [cytosol] + Phosphate [cytosol] + H+ [cytosol] + Amylotriose [cytosol]
   Genes: (O3K_25245 and O3K_12805 and O3K_23680) or (O3K_23705 and O3K_23685 and O3K_23700 and O3K_23695)

46. D-galacturonate transport via proton symport, reversible, EC 2.A.1.14.-
   H+ [extracellular space] + D-Galacturonate [extracellular space] <-> H+ [cytosol] + D-Galacturonate [cytosol]
   Genes: O3K_03490

47. Fumarate transport via proton symport (2 H)
   2 H+ [extracellular space] + Fumarate [extracellular space] <-> 2 H+ [cytosol] + Fumarate [cytosol]
   Genes: O3K_01255

48. ATP phosphohydrolase (polar-amino-acid-importing), EC 3.6.3.21
   H2O [cytosol] + ATP [cytosol] + L-Aspartate [extracellular space] -> ADP [cytosol] + Phosphate [cytosol] + L-Aspartate [cytosol] + H+ [cytosol]
   Genes: O3K_18330 and O3K_18325 and O3K_02625 and O3K_18315 and O3K_18320

49. Maltose-ABC transport, EC 3.6.3.18, 3.6.3.19, 3.A.1.1.-
   H2O [cytosol] + ATP [cytosol] + Maltose [extracellular space] -> ADP [cytosol] + Phosphate [cytosol] + H+ [cytosol] + Maltose [cytosol]
   Genes: (O3K_25245 and O3K_12805 and O3K_23680) or O3K_23685 or O3K_13740 or (O3K_23705 and O3K_23695 and O3K_23700)

50. ATP phosphohydrolase (polar-amino-acid-importing), EC 3.6.3.21
   H2O [cytosol] + ATP [cytosol] + L-Glutamate [extracellular space] -> ADP [cytosol] + Phosphate [cytosol] + L-Glutamate [cytosol] + H+ [cytosol]
   Genes: O3K_18330 and O3K_18325 and O3K_02625 and O3K_18315 and O3K_18320

51. Isethionate transport via ABC system
   H2O [cytosol] + ATP [cytosol] + Isethionate [extracellular space] -> ADP [cytosol] + Phosphate [cytosol] + H+ [cytosol] + Isethionate [cytosol]
   Genes: O3K_16670 and O3K_16675 and O3K_16660

52. butanesulfonate transport via ABC system
   H2O [cytosol] + ATP [cytosol] + butanesulfonate [extracellular space] -> ADP [cytosol] + Phosphate [cytosol] + H+ [cytosol] + butanesulfonate [cytosol]
   Genes: O3K_16670 and O3K_16675 and O3K_16660

53. Glycine betaine transport via ABC system, EC 3.A.1.12.-
   H2O [cytosol] + ATP [cytosol] + BET [extracellular space] -> ADP [cytosol] + Phosphate [cytosol] + H+ [cytosol] + BET [cytosol]
   Genes: O3K_06165 or O3K_06155

54. D-galactarte transport via proton symport, reversible, EC 2.A.3.1.-
   H+ [extracellular space] + D-Mucic acid [extracellular space] <-> H+ [cytosol] + D-Mucic acid [cytosol]
   Genes: (O3K_05560 and O3K_03310) or O3K_03310

55. Malate transport via proton symport (2 H)
   2 H+ [extracellular space] + L-Malate [extracellular space] <-> 2 H+ [cytosol] + L-Malate [cytosol]
   Genes: O3K_01255

56. formate transport in via proton symport
   Formate [extracellular space] + H+ [extracellular space] <-> Formate [cytosol] + H+ [cytosol]
   Genes: O3K_06960 and O3K_16830

57. nonpolar-amino-acid-transporting ATPase, EC 3.6.3.22
   H2O [cytosol] + ATP [cytosol] + L-Proline [extracellular space] -> ADP [cytosol] + Phosphate [cytosol] + H+ [cytosol] + L-Proline [cytosol]
   Genes: O3K_06165 or O3K_06155

58. manganese transport in via proton symport, EC 2.A.55.-.-
   Mn2+ [extracellular space] + H+ [extracellular space] -> Mn2+ [cytosol] + H+ [cytosol]
   Genes: O3K_07415

59. ATP phosphohydrolase (polar-amino-acid-importing), EC 3.6.3.21, 3.A.1.3.-
   H2O [cytosol] + ATP [cytosol] + L-Arginine [extracellular space] -> ADP [cytosol] + Phosphate [cytosol] + L-Arginine [cytosol] + H+ [cytosol]
   Genes: O3K_17035 or O3K_17045 or O3K_17025 or O3K_17040

60. monosaccharide-transporting ATPase, EC 3.6.3.17
   H2O [cytosol] + ATP [cytosol] + D-Ribose [extracellular space] -> ADP [cytosol] + Phosphate [cytosol] + H+ [cytosol] + D-Ribose [cytosol]
   Genes: O3K_25065 and O3K_25070 and O3K_25075 and O3K_25080

61. sulfoacetate transport via ABC system
   H2O [cytosol] + ATP [cytosol] + Sulfoacetate [extracellular space] -> ADP [cytosol] + Phosphate [cytosol] + H+ [cytosol] + Sulfoacetate [cytosol]
   Genes: O3K_16670 and O3K_16675 and O3K_16660

62. glycolate transport via proton symport, reversible
   H+ [extracellular space] + Glycolate [extracellular space] <-> H+ [cytosol] + Glycolate [cytosol]
   Genes: O3K_04085

63. maltohexaose transport via ABC system
   H2O [cytosol] + ATP [cytosol] + Maltohexaose [extracellular space] -> ADP [cytosol] + Phosphate [cytosol] + H+ [cytosol] + Maltohexaose [cytosol]
   Genes: (O3K_25245 and O3K_12805 and O3K_23680) or O3K_23700 or O3K_23705 or O3K_23685 or O3K_23695

64. Cyanate transport via proton symport
   H+ [extracellular space] + Cyanate [extracellular space] <-> H+ [cytosol] + Cyanate [cytosol]
   Genes: O3K_19770

65. nonpolar-amino-acid-transporting ATPase, EC 3.6.3.22
   H2O [cytosol] + ATP [cytosol] + L-Isoleucine [extracellular space] -> ADP [cytosol] + Phosphate [cytosol] + H+ [cytosol] + L-Isoleucine [cytosol]
   Genes: O3K_01790 or O3K_01755 or O3K_01780 or O3K_01785 or O3K_01775

66. methanesulfonate transport via ABC system
   H2O [cytosol] + ATP [cytosol] + methanesulfonate [extracellular space] -> ADP [cytosol] + Phosphate [cytosol] + H+ [cytosol] + methanesulfonate [cytosol]
   Genes: O3K_16670 and O3K_16675 and O3K_16660

67. ATP phosphohydrolase (polar-amino-acid-importing), EC 3.6.3.21, 7.4.2.1
   H2O [cytosol] + ATP [cytosol] + L-Glutamine [extracellular space] -> ADP [cytosol] + Phosphate [cytosol] + L-Glutamine [cytosol] + H+ [cytosol]
   Genes: O3K_17300 and O3K_17295 and O3K_17305

68. nonpolar-amino-acid-transporting ATPase, EC 3.6.3.22
   H2O [cytosol] + ATP [cytosol] + L-Valine [extracellular space] -> ADP [cytosol] + Phosphate [cytosol] + H+ [cytosol] + L-Valine [cytosol]
   Genes: O3K_01790 or O3K_01755 or O3K_01780 or O3K_01785 or O3K_01775

69. Lactose transport via proton symport
   H+ [extracellular space] + LACT [extracellular space] <-> H+ [cytosol] + LACT [cytosol]
   Genes: O3K_19760

70. L-rhamnose transport via proton symport
   H+ [extracellular space] + L-Rhamnose [extracellular space] <-> H+ [cytosol] + L-Rhamnose [cytosol]
   Genes: O3K_24325

71. thiamine transport via ABC system, EC 7.6.2.p
   H2O [cytosol] + ATP [cytosol] + Thiamin [extracellular space] -> ADP [cytosol] + Phosphate [cytosol] + H+ [cytosol] + Thiamin [cytosol]
   Genes: O3K_21225 and O3K_21215 and O3K_21220

72. D-Glucose-ABC transport, EC 7.5.2.-
   H2O [cytosol] + ATP [cytosol] + D-Glucose [extracellular space] -> ADP [cytosol] + Phosphate [cytosol] + D-Glucose [cytosol] + H+ [cytosol]
   Genes: O3K_13740

73. Succintate transport via proton symport (3 H)
   Succinate [extracellular space] + 3 H+ [extracellular space] <-> Succinate [cytosol] + 3 H+ [cytosol]
   Genes: O3K_22950 and O3K_23260

74. succinate transport via proton symport (2 H)
   Succinate [extracellular space] + 2 H+ [extracellular space] <-> Succinate [cytosol] + 2 H+ [cytosol]
   Genes: O3K_01255

75. Citrate transport via succinate antiport
   Succinate [cytosol] + Citrate [extracellular space] <-> Succinate [extracellular space] + Citrate [cytosol]
   Genes: O3K_18530 and O3K_03635

Genes: O3K_07945, O3K_08705, O3K_08695, O3K_08700, O3K_01020, O3K_01025, O3K_01030, O3K_03360, O3K_23990, O3K_11675, O3K_20770, O3K_11685, O3K_23210, O3K_07455, O3K_24090, O3K_07320, O3K_08610, O3K_08600, O3K_24365, O3K_24370, O3K_01815, O3K_01800, O3K_01810, O3K_01805, O3K_00575, O3K_22950, O3K_23260, O3K_01790, O3K_01755, O3K_01780, O3K_01785, O3K_01775, O3K_01770, O3K_22315, O3K_00845, O3K_01985, O3K_07375, O3K_12210, O3K_25245, O3K_12805, O3K_23680, O3K_00105, O3K_12130, O3K_22220, O3K_00230, O3K_20570, O3K_20565, O3K_01255, O3K_07950, O3K_07955, O3K_07965, O3K_07960, O3K_07260, O3K_16670, O3K_16675, O3K_16660, O3K_08980, O3K_08985, O3K_08990, O3K_19660, O3K_19665, O3K_19655, O3K_24315, O3K_13035, O3K_13280, O3K_14940, O3K_14930, O3K_14935, O3K_17060, O3K_13295, O3K_14945, O3K_17070, O3K_13290, O3K_13285, O3K_17065, O3K_02675, O3K_00555, O3K_23710, O3K_18245, O3K_25235, O3K_03490, O3K_06735, O3K_13740, O3K_10115, O3K_10120, O3K_10125, O3K_23705, O3K_23685, O3K_23700, O3K_23695, O3K_06065, O3K_06060, O3K_06055, O3K_22155, O3K_04735, O3K_18330, O3K_18325, O3K_02625, O3K_18315, O3K_18320, O3K_10855, O3K_10860, O3K_10865, O3K_18190, O3K_06165, O3K_06155, O3K_05560, O3K_03310, O3K_06960, O3K_16830, O3K_07415, O3K_07315, O3K_15055, O3K_18530, O3K_03635, O3K_17035, O3K_17045, O3K_17025, O3K_17040, O3K_22440, O3K_25065, O3K_25070, O3K_25075, O3K_25080, O3K_04085, O3K_19770, O3K_17300, O3K_17295, O3K_17305, O3K_19760, O3K_24325, O3K_21225, O3K_21215, O3K_21220

Subsystem: Transport, Inner Membrane